filtered-Reactions.tbl (DriesClose/Validation-PaRMMoSaHN): glutathione degradation (DUG pathway-yeast)
Organism: an organism or community that the file does not name
12 reactions and 1 gene.

reaction | equation | compartment | EC | gene rule | PMID
L-cysteinylglycine dipeptidase | H2O + Cys-Gly -> L-Cysteine + Glycine | cytosol | 3.4.13.18 | KMAKEL_20690 | -
Nalpha-(beta-alanyl)-L-histidine hydrolase | H2O + Carnosine <-> beta-Alanine + L-Histidine | cytosol | 3.4.13.18 | KMAKEL_20690 | -
alpha-Aminobutyryl histidine hydrolase | H2O + Homocarnosine <-> L-Histidine + GABA | cytosol | 3.4.13.18 | KMAKEL_20690 | -
L-alanyl-gamma-L-glutamate peptidase | H2O + L-alanine-L-glutamate <-> L-Glutamate + L-Alanine | cytosol | 3.4.13.18 | KMAKEL_20690 | -
aminopeptidase | H2O + ala-L-asp-L -> L-Aspartate + L-Alanine | cytosol | 3.4.13.18 | KMAKEL_20690 | -
aminopeptidase | H2O + Gly-Met -> L-Methionine + Glycine | cytosol | 3.4.13.18 | KMAKEL_20690 | -
aminopeptidase | H2O + gly-asp-L -> L-Aspartate + Glycine | cytosol | 3.4.13.18 | KMAKEL_20690 | -
aminopeptidase | H2O + Ala-Gln -> L-Glutamine + L-Alanine | cytosol | 3.4.13.18 | KMAKEL_20690 | -
aminopeptidase | H2O + L-alanylglycine -> L-Alanine + Glycine | cytosol | 3.4.13.18 | KMAKEL_20690 | -
aminopeptidase | H2O + Ala-His -> L-Alanine + L-Histidine | cytosol | 3.4.13.18 | KMAKEL_20690 | -
aminopeptidase | H2O + Ala-Leu -> L-Alanine + L-Leucine | cytosol | 3.4.13.18 | KMAKEL_20690 | -
aminopeptidase | H2O + Gly-Gln -> L-Glutamine + Glycine | cytosol | 3.4.13.18 | KMAKEL_20690 | -